model (opencobra/cobratoolbox), a genome-scale metabolic model of an organism or community that the file does not name: subsystems with one or two reactions
The model file names no subsystems; reactions are grouped by the subsystem or pathway that their identifiers have in BiGG, VMH, KEGG or MetaCyc, so a group may be only a fragment of its pathway.

Biomass and maintenance functions
- ATP C10H12N5O13P3 + H2O → ADP C10H12N5O10P2 + H+ + Phosphate. ATP maintenance requirement (EC 3.6.1.15, 3.6.1.3, 3.6.1.5), no gene assigned.

Purine and Pyrimidine Biosynthesis
- H2O + IMP C10H11N4O8P + NAD+ → H+ + NADH + Xanthosine 5'-phosphate. IMP dehydrogenase (EC 1.1.1.205), no gene assigned.
- ATP C10H12N5O13P3 + glnL + H2O + Xanthosine 5'-phosphate → AMP C10H12N5O7P + gluL + GMP C10H12N5O8P + 2 H+ + Diphosphate. GMP synthase (EC 6.3.5.2), no gene assigned.

Butanoate metabolism
- CO2 + H2O → H+ + Bicarbonate. HCO3 equilibration reaction (EC 4.2.1.1), no gene assigned.
- H+ + Bicarbonate → CO2 + H2O. HCO3 equilibration reaction (EC 4.2.1.1), no gene assigned.

Energy Metabolism
- 2 H+ + Hydrogen + Menaquinone 8 → Menaquinol 8 + 2 he. Hydrogenase (menaquinone8: 2 protons), no gene assigned.

Oxidoreduction of electron transfer metabolites
- 4.5 H+ + NADH + Ubiquinone-8 → NAD+ + Ubiquinol-8 + 3.5 he. NADH dehydrogenase (ubiquinone-8 & 3.5 protons) (EC 1.6.5.3), no gene assigned.

Cofactor and Prosthetic Group Biosynthesis
- ATP C10H12N5O13P3 + NAD+ → ADP C10H12N5O10P2 + H+ + NADP+. NAD kinase (EC 2.7.1.23), no gene assigned.

Histidine metabolism
- ATP C10H12N5O13P3 + Alpha-D-Ribose 5-phosphate → AMP C10H12N5O7P + H+ + 5-Phospho-alpha-D-ribose 1-diphosphate. Phosphoribosylpyrophosphate synthetase (EC 2.7.6.1), no gene assigned.
- AMP C10H12N5O7P + H+ + 5-Phospho-alpha-D-ribose 1-diphosphate → ATP C10H12N5O13P3 + Alpha-D-Ribose 5-phosphate. Phosphoribosylpyrophosphate synthetase (EC 2.7.6.1), no gene assigned.

SUCC transport
- ATP C10H12N5O13P3 + H2O + succe → ADP C10H12N5O10P2 + H+ + Phosphate + Succinate. Succinate transport via ABC system, no gene assigned.

FUM transport
- Succinate + fume → Fumarate + succe. Succinate:fumarate antiporter, no gene assigned.
- Fumarate + succe → Succinate + fume. Succinate:fumarate antiporter, no gene assigned.

Glyoxylate and dicarboxylate metabolism
- 2-Hydroxy-3-oxopropanoate + H+ + NADH → glycR + NAD+. TRSAR, no gene assigned.